output_orthofinder_from_CFT073 (PaulineGHG/aucomana): genome-scale metabolic model of an organism or community that the file does not name
File output_orthofinder_from_CFT073.sbml in the GitHub repository PaulineGHG/aucomana.

The model has 1377 reactions, 1697 metabolites and 1049 genes. Metabolites by compartment: cytosol 1656, extracellular 41.

Subsystems (reactions, genes):
- Reactions with no subsystem: 447, 446
- palmitate biosynthesis II (type II fatty acid synthase): 22, 6
- oleate beta-oxidation: 21, 8
- tRNA charging: 20, 22
- mycolate biosynthesis: 15, 7
- mixed acid fermentation: 15, 34
- streptorubin B biosynthesis: 14, 5
- gluconeogenesis I: 13, 17
- superpathway of pyrimidine deoxyribonucleotides de novo biosynthesis (E. coli): 13, 10
- Bifidobacterium shunt: 12, 21
- glycolysis I (from glucose 6-phosphate): 12, 17
- heterolactic fermentation: 12, 19
- Calvin-Benson-Bassham cycle: 11, 14
- glycolysis III (from glucose): 11, 16
- glycolysis II (from fructose 6-phosphate): 11, 16
- formaldehyde assimilation III (dihydroxyacetone cycle): 10, 15
- TCA cycle I (prokaryotic): 10, 23
- tRNA processing: 10, 5
- purine nucleobases degradation II (anaerobic): 10, 12
- Rubisco shunt: 9, 15
- gluconeogenesis III: 9, 14
- methylaspartate cycle: 9, 19
- reductive TCA cycle I: 9, 18
- formaldehyde assimilation II (assimilatory RuMP Cycle): 8, 14
- methylerythritol phosphate pathway I: 8, 7
- TCA cycle II (plants and fungi): 8, 21
- TCA cycle III (animals): 8, 22
- glycolysis IV (plant cytosol): 8, 14
- gluconeogenesis II (Methanobacterium thermoautotrophicum): 8, 12
- L-arginine biosynthesis II (acetyl cycle): 8, 10
- L-arginine biosynthesis III (via N-acetyl-L-citrulline): 8, 9
- partial TCA cycle (obligate autotrophs): 8, 14
- TCA cycle V (2-oxoglutarate synthase): 8, 18
- TCA cycle IV (2-oxoglutarate decarboxylase): 8, 15
- L-lysine biosynthesis I: 8, 11
- pyrimidine deoxyribonucleotides de novo biosynthesis I: 8, 8
- UDP-N-acetylmuramoyl-pentapeptide biosynthesis I (meso-diaminopimelate containing): 8, 9
- enterobactin biosynthesis: 8, 5
- methylerythritol phosphate pathway II: 7, 6
- glycolysis V (Pyrococcus): 7, 11
- superpathway of glucose and xylose degradation: 7, 14
- ethylene biosynthesis V (engineered): 7, 10
- (S)-lactate fermentation to propanoate, acetate and hydrogen: 7, 21
- TCA cycle VII (acetate-producers): 7, 13
- TCA cycle VI (Helicobacter): 7, 13
- UMP biosynthesis II: 7, 17
- pyrimidine deoxyribonucleotides de novo biosynthesis III: 7, 7
- pyrimidine deoxyribonucleotides de novo biosynthesis II: 7, 6
- pyridoxal 5'-phosphate biosynthesis I: 7, 7
- peptidoglycan recycling I: 7, 10
- ubiquinol-8 biosynthesis (prokaryotic): 6, 6
- TCA cycle VIII (Chlamydia): 6, 18
- formaldehyde assimilation I (serine pathway): 6, 10
- Entner-Doudoroff pathway I: 6, 10
- glycerol degradation to butanol: 6, 10
- tetradecanoate biosynthesis (mitochondria): 6, 1
- superpathway of fermentation (Chlamydomonas reinhardtii): 6, 15
- reductive TCA cycle II: 6, 15
- glyoxylate cycle: 6, 9
- purine ribonucleosides degradation: 6, 4
- L-arginine biosynthesis IV (archaebacteria): 6, 8
- C4 photosynthetic carbon assimilation cycle, PEPCK type: 6, 4
- L-lysine biosynthesis II: 6, 9
- L-lysine biosynthesis VI: 6, 9
- L-histidine biosynthesis: 6, 6
- UDP-N-acetylmuramoyl-pentapeptide biosynthesis III (meso-diaminopimelate containing): 6, 7
- UDP-N-acetylmuramoyl-pentapeptide biosynthesis II (lysine-containing): 6, 7
- ppGpp biosynthesis: 6, 4
- starch biosynthesis: 6, 5
- tetrapyrrole biosynthesis I (from glutamate): 6, 6
- NAD de novo biosynthesis I (from aspartate): 6, 5
- NAD salvage pathway I (PNC VI cycle): 6, 5
- colanic acid (Escherichia coli K12) biosynthesis: 6, 6
- Ac/N-end rule pathway: 6, 1
- salmochelin degradation: 6, 1
- lipid IVA biosynthesis (P. gingivalis): 6, 4
- anaerobic energy metabolism (invertebrates, mitochondrial): 5, 10
- C4 photosynthetic carbon assimilation cycle, NAD-ME type: 5, 4
- folate transformations I: 5, 5
- pentose phosphate pathway (non-oxidative branch) II: 5, 8
- pentose phosphate pathway (non-oxidative branch): 5, 8
- L-leucine biosynthesis: 5, 5
- 2-methylcitrate cycle I: 5, 5
- chorismate biosynthesis from 3-dehydroquinate: 5, 6
- Entner-Doudoroff pathway III (semi-phosphorylative): 5, 8
- 1-butanol autotrophic biosynthesis (engineered): 5, 8
- octanoyl-[acyl-carrier protein] biosynthesis (mitochondria, yeast): 5, 4
- gallate degradation III (anaerobic): 5, 7
- L-isoleucine biosynthesis I (from threonine): 5, 14
- L-ornithine biosynthesis I: 5, 5
- L-glutamine biosynthesis III: 5, 6
- 5-aminoimidazole ribonucleotide biosynthesis I: 5, 5
- glycogen degradation I: 5, 6
- L-arginine degradation II (AST pathway): 5, 5
- L-lysine biosynthesis III: 5, 8
- UMP biosynthesis I: 5, 7
- UMP biosynthesis III: 5, 7
- type I lipoteichoic acid biosynthesis (S. aureus): 5, 7
- pyrimidine deoxyribonucleotides de novo biosynthesis IV: 5, 7
- pyrimidine deoxyribonucleotides biosynthesis from CTP: 5, 7
- L-methionine biosynthesis I: 5, 6
- N10-formyl-tetrahydrofolate biosynthesis: 5, 5
- folate transformations II: 5, 5
- sucrose biosynthesis I (from photosynthesis): 5, 7
- stachyose degradation: 5, 6
- sucrose biosynthesis II: 5, 6
- glycogen degradation II: 5, 5
- L-citrulline biosynthesis: 5, 16
- lipid IVA biosynthesis: 5, 5
- pyridine nucleotide cycling (plants): 5, 5
- pyridoxal 5'-phosphate salvage I: 5, 3
- pyridoxal 5'-phosphate salvage II (plants): 5, 3
- 4-amino-2-methyl-5-diphosphomethylpyrimidine biosynthesis II: 5, 5
- CDP-diacylglycerol biosynthesis II: 4, 4
- galactitol degradation: 4, 17
- phosphopantothenate biosynthesis I: 4, 4
- 3-methylbutanol biosynthesis (engineered): 4, 4
- 2-methylcitrate cycle II: 4, 4
- ubiquinol-8 biosynthesis (eukaryotic): 4, 4
- GDP-mannose biosynthesis: 4, 4
- photosynthetic 3-hydroxybutanoate biosynthesis (engineered): 4, 7
- fatty acid elongation -- saturated: 4, 6
- N-acetyl-D-galactosamine degradation: 4, 8
- D-galactosamine and N-acetyl-D-galactosamine degradation: 4, 8
- 1,3-propanediol biosynthesis (engineered): 4, 6
- ethanolamine utilization: 4, 8
- L-valine biosynthesis: 4, 9
- L-isoleucine biosynthesis III: 4, 9
- L-isoleucine biosynthesis IV: 4, 9
- 3-hydroxypropanoate/4-hydroxybutanate cycle: 4, 8
- L-glutamate degradation V (via hydroxyglutarate): 4, 9
- fatty acid beta-oxidation I: 4, 5
- purine deoxyribonucleosides degradation I: 4, 2
- adenosine nucleotides degradation II: 4, 5
- adenine and adenosine salvage III: 4, 4
- nucleoside and nucleotide degradation (archaea): 4, 3
- adenosine deoxyribonucleotides de novo biosynthesis II: 4, 6
- superpathway of 5-aminoimidazole ribonucleotide biosynthesis: 4, 4
- 5-aminoimidazole ribonucleotide biosynthesis II: 4, 4
- anaerobic energy metabolism (invertebrates, cytosol): 4, 7
- D-galactose degradation I (Leloir pathway): 4, 4
- D-galacturonate degradation I: 4, 4
- L-tryptophan biosynthesis: 4, 4
- PWY-8187: 4, 5
- urea cycle: 4, 6
- L-arginine biosynthesis I (via L-ornithine): 4, 6
- L-carnitine degradation I: 4, 4
- CDP-diacylglycerol biosynthesis I: 4, 4
- L-methionine biosynthesis II (plants): 4, 5
- pyrimidine deoxyribonucleosides salvage: 4, 3
- biotin biosynthesis from 8-amino-7-oxononanoate I: 4, 4
- pyrimidine deoxyribonucleotide phosphorylation: 4, 3
- D-fructuronate degradation: 4, 4
- guanosine deoxyribonucleotides de novo biosynthesis II: 4, 6
- siroheme biosynthesis: 4, 3
- flavin biosynthesis I (bacteria and plants): 4, 4
- flavin biosynthesis III (fungi): 4, 4
- thiazole component of thiamine diphosphate biosynthesis I: 4, 3
- superpathway of glyoxylate cycle and fatty acid degradation: 4, 10
- incomplete reductive TCA cycle: 4, 13
- D-galactarate degradation I: 4, 6
- photorespiration: 4, 5
- guanosine ribonucleotides de novo biosynthesis: 4, 4
- glycolate and glyoxylate degradation I: 4, 6
- D-glucarate degradation I: 4, 7
- NAD/NADP-NADH/NADPH cytosolic interconversion (yeast): 4, 4
- glycogen biosynthesis I (from ADP-D-Glucose): 4, 4
- glucose and glucose-1-phosphate degradation: 4, 4
- L-ornithine biosynthesis II: 4, 4
- NAD salvage pathway V (PNC V cycle): 4, 4
- NAD salvage pathway II (PNC IV cycle): 4, 3
- heme b biosynthesis I (aerobic): 4, 5
- starch degradation II: 4, 2
- stearate biosynthesis II (bacteria and plants): 4, 6
- peptidoglycan maturation (meso-diaminopimelate containing): 4, 5
- lipid IVA biosynthesis (P. putida): 4, 4
- peptidoglycan recycling II: 4, 7
- lipid A-core biosynthesis (E. coli K-12): 4, 4
- CDP-diacylglycerol biosynthesis III: 3, 3
- L-idonate degradation: 3, 4
- chitin degradation to ethanol: 3, 4
- PWY1ZNC-1: 3, 4
- pentose phosphate pathway (partial): 3, 4
- citrate lyase activation: 3, 3
- L-selenocysteine biosynthesis I (bacteria): 3, 3
- 2-oxoglutarate decarboxylation to succinyl-CoA: 3, 6
- Entner-Doudoroff pathway II (non-phosphorylative): 3, 5
- chitin degradation I (archaea): 3, 2
- chitin degradation III (Serratia): 3, 2
- chitin degradation II (Vibrio): 3, 2
- drosopterin and aurodrosopterin biosynthesis: 3, 3
- ADP-L-glycero-beta-D-manno-heptose biosynthesis: 3, 3
- 4-deoxy-L-threo-hex-4-enopyranuronate degradation: 3, 3
- purine nucleobases degradation I (anaerobic): 3, 4
- acetylene degradation: 3, 6
- pyruvate fermentation to acetate II: 3, 4
- pyruvate fermentation to acetate IV: 3, 6
- L-lysine fermentation to acetate and butanoate: 3, 7
- pyruvate fermentation to isobutanol (engineered): 3, 8
- L-isoleucine biosynthesis II: 3, 8
- pyruvate fermentation to hexanol (engineered): 3, 5
- fatty acid beta-oxidation II (peroxisome): 3, 4
- fatty acid beta-oxidation VI (peroxisome): 3, 4
- purine deoxyribonucleosides degradation II: 3, 2
- adenine salvage: 3, 4
- adenine and adenosine salvage V: 3, 3
- S-adenosyl-L-methionine salvage I: 3, 3
- adenosine ribonucleotides de novo biosynthesis: 3, 3
- inosine-5'-phosphate biosynthesis II: 3, 4
- L-arabinose degradation I: 3, 3
- dipicolinate biosynthesis: 3, 6
- L-isoleucine degradation I: 3, 4
- adenosylcobalamin salvage from cobalamin: 3, 2
- superpathway of adenosylcobalamin salvage from cobinamide I: 3, 3
- adenosylcobalamin biosynthesis from adenosylcobinamide-GDP I: 3, 3
- superpathway of adenosylcobalamin salvage from cobinamide II: 3, 3
- UTP and CTP de novo biosynthesis: 3, 4
- pyrimidine deoxyribonucleosides degradation: 3, 3
- pyrimidine ribonucleosides salvage I: 3, 2
- biotin biosynthesis from 8-amino-7-oxononanoate II: 3, 3
- 2,3-dihydroxybenzoate biosynthesis: 3, 4
- dTMP de novo biosynthesis (mitochondrial): 3, 3
- factor 430 biosynthesis: 3, 3
- cob(II)yrinate a,c-diamide biosynthesis I (early cobalt insertion): 3, 3
- flavin biosynthesis II (archaea): 3, 3
- thiazole component of thiamine diphosphate biosynthesis II: 3, 3
- GDP-L-fucose biosynthesis I (from GDP-D-mannose): 3, 2
- bacterial bioluminescence: 3, 2
- enterobacterial common antigen biosynthesis: 3, 4
- pyruvate fermentation to propanoate I: 3, 9
- GABA shunt: 3, 4
- 4-aminobutanoate degradation V: 3, 5
- D-galactose detoxification: 3, 3
- glycine biosynthesis II: 3, 6
- glycine cleavage: 3, 6
- formaldehyde oxidation I: 3, 4
- glucosylglycerol biosynthesis: 3, 3
- sucrose degradation II (sucrose synthase): 3, 4
- UDP-N-acetyl-D-glucosamine biosynthesis II: 3, 3
- UDP-N-acetyl-D-galactosamine biosynthesis II: 3, 3
- L-proline biosynthesis I: 3, 3
- L-Ndelta-acetylornithine biosynthesis: 3, 3
- 6-hydroxymethyl-dihydropterin diphosphate biosynthesis I: 3, 3
- 6-hydroxymethyl-dihydropterin diphosphate biosynthesis III (Chlamydia): 3, 3
- guanosine nucleotides degradation III: 3, 5
- heme b biosynthesis II (oxygen-independent): 3, 4
- inosine 5'-phosphate degradation: 3, 6
- adenosine nucleotides degradation I: 3, 4
- 2-carboxy-1,4-naphthoquinol biosynthesis: 3, 5
- L-threonine degradation I: 3, 8
- nicotine biosynthesis: 3, 3
- superpathway of nicotine biosynthesis: 3, 3
- superpathway of (Kdo)2-lipid A biosynthesis: 3, 2
- L-ascorbate degradation II (bacterial, aerobic): 3, 4
- L-lyxose degradation: 3, 4
- C4 photosynthetic carbon assimilation cycle, NADP-ME type: 3, 2
- propanoate fermentation to 2-methylbutanoate: 3, 4
- NAD(P)/NADPH interconversion: 3, 18
- NAD biosynthesis from 2-amino-3-carboxymuconate semialdehyde: 3, 3
- aerobic respiration III (alternative oxidase pathway): 3, 22
- nitrate reduction X (dissimilatory, periplasmic): 3, 18
- tetrapyrrole biosynthesis II (from glycine): 3, 3
- sucrose degradation IV (sucrose phosphorylase): 3, 3
- L-serine biosynthesis I: 3, 3
- glycogen biosynthesis III (from alpha-maltose 1-phosphate): 3, 3
- heme b biosynthesis V (aerobic): 3, 3
- 3,8-divinyl-chlorophyllide a biosynthesis III (aerobic, light independent): 3, 4
- 3,8-divinyl-chlorophyllide a biosynthesis I (aerobic, light-dependent): 3, 4
- thiamine salvage IV (yeast): 3, 4
- thiamine formation from pyrithiamine and oxythiamine (yeast): 3, 4
- allantoin degradation IV (anaerobic): 3, 6
- cob(II)yrinate a,c-diamide biosynthesis II (late cobalt incorporation): 3, 4
- L-rhamnose degradation I: 3, 3
- peptidoglycan biosynthesis II (staphylococci): 3, 4
- peptidoglycan biosynthesis IV (Enterococcus faecium): 3, 4
- xyloglucan degradation II (exoglucanase): 3, 2
- seleno-amino acid biosynthesis (plants): 3, 4
- guadinomine B biosynthesis: 3, 4
- gondoate biosynthesis (anaerobic): 3, 5
- lipoprotein posttranslational modification: 3, 3
- biotin biosynthesis from 8-amino-7-oxononanoate III: 3, 3
- adeninyl adenosylcobamide biosynthesis from adenosylcobinamide-GDP: 3, 3
- benzimidazolyl adenosylcobamide biosynthesis from adenosylcobinamide-GDP: 3, 3
- 5-hydroxybenzimidazolyl adenosylcobamide biosynthesis from adenosylcobinamide-GDP: 3, 3
- 5-methoxybenzimidazolyl adenosylcobamide biosynthesis from adenosylcobinamide-GDP: 3, 3
- 5-methoxy-6-methylbenzimidazolyl adenosylcobamide biosynthesis from adenosylcobinamide-GDP: 3, 3
- 5-methylbenzimidazolyl adenosylcobamide biosynthesis from adenosylcobinamide-GDP: 3, 3
- 2-methyladeninyl adenosylcobamide biosynthesis from adenosylcobinamide-GDP: 3, 3
- dipyrromethane cofactor biosynthesis: 3, 1
- pyruvate decarboxylation to acetyl CoA: 3, 3
- lipid IVA biosynthesis (2,3-diamino-2,3-dideoxy-D-glucopyranose-containing): 3, 3
- thiamine salvage II: 3, 4
- ketogluconate metabolism: 2, 5
- L-ascorbate biosynthesis VI (engineered pathway): 2, 5
- nitrate reduction IV (dissimilatory): 2, 14
- assimilatory sulfate reduction I: 2, 3
- phosphopantothenate biosynthesis III (archaebacteria): 2, 2
- L-selenocysteine biosynthesis II (archaea and eukaryotes): 2, 2
- 3-dehydroquinate biosynthesis I: 2, 4
- acyl carrier protein metabolism: 2, 3
- erythro-tetrahydrobiopterin biosynthesis I: 2, 2
- threo-tetrahydrobiopterin biosynthesis: 2, 2
- PWY-8254: 2, 1
- ethanol degradation IV: 2, 3
- ethanol degradation II: 2, 4
- acetate and ATP formation from acetyl-CoA I: 2, 3
- methanogenesis from acetate: 2, 3
- pyruvate fermentation to acetone: 2, 5
- acetoacetate degradation (to acetyl CoA): 2, 5
- pyruvate fermentation to (S)-acetoin: 2, 7
- mevalonate pathway II (archaea): 2, 5
- crotonate fermentation (to acetate and cyclohexane carboxylate): 2, 5
- isoprene biosynthesis II (engineered): 2, 5
- acetyl-CoA fermentation to butanoate: 2, 7
- mevalonate pathway III (archaea): 2, 5
- mevalonate pathway IV (archaea): 2, 5
- 2-deoxy-D-ribose degradation II: 2, 6
- pyruvate fermentation to butanoate: 2, 5
- pyruvate fermentation to butanol II (engineered): 2, 5
- glutaryl-CoA degradation: 2, 5
- mevalonate pathway I: 2, 5
- pyruvate fermentation to butanol I: 2, 5
- PWY66-429: 2, 4
- L-cysteine biosynthesis I: 2, 3
- fatty acid beta-oxidation (peroxisome, yeast): 2, 3
- 4-aminobenzoate biosynthesis: 2, 3
- L-cysteine biosynthesis VI (reverse transsulfuration): 2, 2
- adenine and adenosine salvage I: 2, 2
- (aminomethyl)phosphonate degradation: 2, 2
- glyphosate degradation III: 2, 2
- sulfate activation for sulfonation: 2, 3
- adenosine deoxyribonucleotides de novo biosynthesis: 2, 5
- L-arginine degradation III (arginine decarboxylase/agmatinase pathway): 2, 3
- putrescine biosynthesis I: 2, 3
- inosine-5'-phosphate biosynthesis III: 2, 2
- inosine-5'-phosphate biosynthesis I: 2, 2
- L-threonine degradation II: 2, 2
- pyruvate fermentation to ethanol I: 2, 6
- trehalose degradation VI (periplasmic): 2, 3
- allantoin degradation to ureidoglycolate II (ammonia producing): 2, 2
- D-allose degradation: 2, 2
- spermidine biosynthesis III: 2, 3
- L-ornithine degradation II (Stickland reaction): 2, 3
- nitric oxide biosynthesis II (mammals): 2, 2
- L-glutamate degradation II: 2, 2
- L-asparagine degradation III (mammalian): 2, 4
- L-aspartate degradation II: 2, 3
- superpathway of L-aspartate and L-asparagine biosynthesis: 2, 4
- platensimycin biosynthesis: 2, 3
- 3-dehydroquinate biosynthesis II (archaea): 2, 3
- grixazone biosynthesis: 2, 3
- L-homoserine biosynthesis: 2, 3
- spermidine biosynthesis II: 2, 3
- ectoine biosynthesis: 2, 3
- L-methionine biosynthesis IV: 2, 3
- norspermidine biosynthesis: 2, 3
- glycine betaine biosynthesis I (Gram-negative bacteria): 2, 3
- choline degradation I: 2, 3
- beta-D-glucuronide and D-glucuronate degradation: 2, 2
- trehalose degradation IV: 2, 2
- biotin-carboxyl carrier protein assembly: 2, 3
- 3-hydroxypropanoate cycle: 2, 3
- glyoxylate assimilation: 2, 3
- L-isoleucine biosynthesis V: 2, 2
- L-leucine degradation I: 2, 2
- L-alanine biosynthesis I: 2, 2
- superoxide radicals degradation: 2, 5
- reactive oxygen species degradation: 2, 5
- CMP phosphorylation: 2, 2
- citrate degradation: 2, 2
- adenosylcobalamin biosynthesis from adenosylcobinamide-GDP II: 2, 2
- CMP-3-deoxy-D-manno-octulosonate biosynthesis: 2, 4
- homocysteine and cysteine interconversion: 2, 3
- pyrimidine ribonucleosides degradation: 2, 2
- 2'-deoxy-alpha-D-ribose 1-phosphate degradation: 2, 2
- purine deoxyribonucleosides salvage: 2, 1
- D-arabinose degradation I: 2, 2
- 3,6-anhydro-alpha-L-galactopyranose degradation: 2, 2
- coenzyme A biosynthesis II (eukaryotic): 2, 2
- coenzyme A biosynthesis I (prokaryotic): 2, 2
- guanosine deoxyribonucleotides de novo biosynthesis I: 2, 5
- vanchrobactin biosynthesis: 2, 3
- sophorosyloxydocosanoate deacetylation: 2, 1
- tetrahydrofolate biosynthesis: 2, 2
- hydrogen to dimethyl sulfoxide electron transfer: 2, 10
- formate to dimethyl sulfoxide electron transfer: 2, 10
- L-alanine degradation II (to D-lactate): 2, 3
- dTDP-D-olivose, dTDP-D-oliose and dTDP-D-mycarose biosynthesis: 2, 3
- dTDP-D-desosamine biosynthesis: 2, 3
- dTDP-D-forosamine biosynthesis: 2, 3
- dTDP-beta-L-4-epi-vancosamine biosynthesis: 2, 3
- dTDP-L-rhamnose biosynthesis: 2, 3
- dTDP-D-beta-fucofuranose biosynthesis: 2, 3
- dTDP-4-O-demethyl-beta-L-noviose biosynthesis: 2, 3
- dTDP-alpha-D-mycaminose biosynthesis: 2, 3
- dTDP-N-acetylthomosamine biosynthesis: 2, 3
- dTDP-D-ravidosamine and dTDP-4-acetyl-D-ravidosamine biosynthesis: 2, 3
- dTDP-6-deoxy-alpha-D-allose biosynthesis: 2, 3
- dTDP-beta-L-digitoxose biosynthesis: 2, 3
- dTDP-L-megosamine biosynthesis: 2, 3
- dTDP-L-daunosamine biosynthesis: 2, 3
- dTDP-3-acetamido-3,6-dideoxy-alpha-D-glucose biosynthesis: 2, 3
- dTDP-3-acetamido-alpha-D-fucose biosynthesis: 2, 3
- dTDP-L-mycarose biosynthesis: 2, 3
- dTDP-N-acetylviosamine biosynthesis: 2, 3
- dTDP-L-olivose biosynthesis: 2, 3
- polyphosphate metabolism: 2, 3
- formate to nitrite electron transfer: 2, 6
- nitrate reduction III (dissimilatory): 2, 14
- trans, trans-farnesyl diphosphate biosynthesis: 2, 2
- bisabolene biosynthesis (engineered): 2, 2
- all-trans-farnesol biosynthesis: 2, 2
- fucose degradation: 2, 2
- lactate biosynthesis (archaea): 2, 3
- nicotine degradation I (pyridine pathway): 2, 2
- 4-aminobutanoate degradation II: 2, 2
- 4-aminobutanoate degradation III: 2, 2
- poly(glycerol phosphate) wall teichoic acid biosynthesis: 2, 2
- poly(ribitol phosphate) wall teichoic acid biosynthesis I (B. subtilis): 2, 2
- Salmonella enterica serotype O:54 O antigen biosynthesis: 2, 2
- poly(ribitol phosphate) wall teichoic acid biosynthesis II (S. aureus): 2, 2
- poly(3-O-beta-D-glucopyranosyl-N-acetylgalactosamine 1-phosphate) wall teichoic acid biosynthesis: 2, 2
- Escherichia coli serotype O:1B/Salmonella enterica serotype O:42 O antigen biosynthesis: 2, 2
- Escherichia coli serotype O:85/Salmonella enterica serotype O:17 O antigen biosynthesis: 2, 2
- pentose phosphate pathway (oxidative branch) I: 2, 2
- UDP-alpha-D-glucose biosynthesis I: 2, 3
- sucrose degradation III (sucrose invertase): 2, 2
- trehalose degradation I (low osmolarity): 2, 2
- trehalose degradation V: 2, 2
- trehalose degradation II (cytosolic): 2, 3
- GDP-glucose biosynthesis: 2, 2
- chitin derivatives degradation: 2, 2
- N-acetylglucosamine degradation I: 2, 2
- L-glutamate degradation XI (reductive Stickland reaction): 2, 4
- L-glutamate biosynthesis I: 2, 13
- glutathione biosynthesis: 2, 2
- glycerol degradation I: 2, 4
- glycolate and glyoxylate degradation II: 2, 3
- glycerophosphodiester degradation: 2, 5
- glycine betaine degradation I: 2, 4
- methylglyoxal degradation I: 2, 2
- PWY-5386-1: 2, 2
- 6-hydroxymethyl-dihydropterin diphosphate biosynthesis IV (Plasmodium): 2, 2
- tetrahydromonapterin biosynthesis: 2, 2
- guanosine nucleotides degradation II: 2, 4
- guanine and guanosine salvage: 2, 3
- 6-hydroxymethyl-dihydropterin diphosphate biosynthesis II (Methanocaldococcus): 2, 2
- tetrahydromethanopterin biosynthesis: 2, 2
- 3,8-divinyl-chlorophyllide a biosynthesis II (anaerobic): 2, 3
- S-adenosyl-L-methionine cycle II: 2, 2
- L-methionine biosynthesis III: 2, 2
- L-threonine biosynthesis: 2, 2
- Entner-Doudoroff shunt: 2, 2
- D-glucosaminate degradation: 2, 11
- UDP-N-acetyl-D-galactosamine biosynthesis III: 2, 2
- UDP-N-acetyl-D-glucosamine biosynthesis I: 2, 2
- methylglyoxal degradation V: 2, 3
- pyruvate fermentation to propanoate II (acrylate pathway): 2, 1
- (Kdo)2-lipid A biosynthesis I: 2, 2
- N-end rule pathway I (prokaryotic): 2, 1
- L-ascorbate degradation I (bacterial, anaerobic): 2, 3
- fatty acid biosynthesis initiation I: 2, 4
- beta-1,4-D-mannosyl-N-acetyl-D-glucosamine degradation: 2, 2
- D-mannose degradation I: 2, 11
- beta-(1,4)-mannan degradation: 2, 2
- 1,5-anhydrofructose degradation: 2, 2
- peptidoglycan biosynthesis I (meso-diaminopimelate containing): 2, 2
- NAD phosphorylation and transhydrogenation: 2, 3
- NAD phosphorylation and dephosphorylation: 2, 3
- aerobic respiration I (cytochrome c): 2, 19
- NADH to cytochrome bd oxidase electron transfer I: 2, 19
- NADH to cytochrome bo oxidase electron transfer I: 2, 16
- nitrate reduction V (assimilatory): 2, 11
- L-citrulline degradation: 2, 6
- L-proline biosynthesis III: 2, 2
- L-arginine degradation VI (arginase 2 pathway): 2, 2
- chitin biosynthesis: 2, 2
- L-cysteine biosynthesis IX (Trichomonas vaginalis): 2, 2
- cardiolipin biosynthesis II: 2, 3
- phosphatidylglycerol biosynthesis II (non-plastidic): 2, 3
- phosphatidylglycerol biosynthesis I (plastidic): 2, 3
- cardiolipin biosynthesis III: 2, 3
- cardiolipin biosynthesis I: 2, 3
- phosphatidylethanolamine biosynthesis I: 2, 2
- starch degradation V: 2, 2